Citrate cycle (TCA cycle) in Lactobacillus jensenii
Subsystem of Lactobacillus jensenii 115-3-CHN (Tjmoutinho/Lactobacillus), a genome-scale metabolic model of Lactobacillus jensenii. It holds 3 reactions and 3 genes.
The model file names no subsystems; reactions are grouped by the subsystem or pathway that their identifiers have in BiGG, VMH, KEGG or MetaCyc, so a group may be only a fragment of its pathway.

1. acetyl-CoA:oxaloacetate C-acetyltransferase [(pro-S)-carboxymethyl-forming, ADP-phosphorylating], EC 2.3.3.8
   ATP + CoA + Citrate <=> ADP + Phosphate + Acetyl-CoA + Oxaloacetate  (cytosol)
   Genes: 575605_._3_._peg_._950

2. (S)-malate:NAD+ oxidoreductase, EC 1.1.1.299, 1.1.1.37
   NAD + L-Malate <=> NADH + Oxaloacetate + H+  (cytosol)
   Genes: 575605_._3_._peg_._204 or 575605_._3_._peg_._204

3. (S)-malate hydro-lyase (fumarate-forming), EC 4.2.1.2
   L-Malate <=> H2O + Fumarate  (cytosol)
   Genes: 575605_._3_._peg_._210